Akkermansia muciniphila ATCC BAA-835 (cgj-tang/MAMBO_MCMC_run): Citric Acid Cycle
Organism: Akkermansia muciniphila
15 reactions and 13 genes.
The model file names no subsystems; reactions are grouped by the subsystem or pathway that their identifiers have in BiGG, VMH, KEGG or MetaCyc, so a group may be only a fragment of its pathway.

1. aconitase (ACONT), EC 4.2.1.3
   Citrate <-> Isocitrate  (cytosol)
   Genes: 349741.6.peg.1026 [g35]

2. aconitase (half-reaction B, Isocitrate hydro-lyase) (ACONTb), EC 4.2.1.3
   cis-Aconitate + H2O <-> Isocitrate  (cytosol)
   Genes: 349741.23.peg.1070 [g36]

3. isocitrate dehydrogenase (NADP) (ICDHy), EC 1.1.1.42
   Isocitrate + NADP+ -> 2-Oxoglutarate + CO2 + NADPH  (cytosol)
   Genes: 349741.23.peg.2230 [g278]

4. 2-oxoglutarate dehydrogenase (r0163c), EC 1.2.4.2
   2-Oxoglutarate + H+ + Thiamine diphosphate <-> 3-Carboxy-1-hydroxypropyl-ThPP + CO2  (cytosol)
   Genes: 349741.23.peg.2003 [g5]

5. 3-Carboxy-1-hydroxypropyl-ThPP:lipoamide (3CARLPDH), EC 1.2.4.2
   3-Carboxy-1-hydroxypropyl-ThPP + lipoamide <-> S-Succinyldihydrolipoamide + Thiamine diphosphate  (cytosol)
   Genes: 349741.23.peg.2003 [g5]

6. aconitase (half-reaction A, Citrate hydro-lyase) (ACONTa), EC 4.2.1.3
   Citrate <-> cis-Aconitate + H2O  (cytosol)
   Genes: 349741.23.peg.1070 [g36]

7. Oxaloacetate synthase, reversible (OAASr), EC 2.3.3.1, 2.3.3.3, 4.1.3.7
   Citrate + CoA + H+ <-> Acetyl-CoA + H2O + Oxaloacetate  (cytosol)
   Genes: 349741.23.peg.1866 [g358]

8. malate dehydrogenase (MDH), EC 1.1.1.37
   (S)-malate(2-) + NAD+ <-> H+ + NADH + Oxaloacetate  (cytosol)
   Genes: 349741.23.peg.1697 [g315]

9. fumarate reductase (FRD2), EC 1.3.99.1
   Fumarate + Menaquinol 8 -> Menaquinone 8 + Succinate  (cytosol)
   Genes: (349741.23.peg.1159 [g202] and 349741.23.peg.1160 [g203]) or 349741.23.peg.1160 [g203]

10. succinate dehydrogenase (irreversible) (menaquinone8) (SUCDimq)
   Menaquinone 8 + Succinate -> Fumarate + Menaquinol 8  (cytosol)
   Genes: 349741.23.peg.1159 [g202] and 349741.23.peg.1160 [g203] and 349741.23.peg.1161 [g146]

11. fumarate reductase (FRD3), EC 1.3.99.1
   2-Demethylmenaquinol 8 + Fumarate -> 2-Demethylmenaquinone 8 + Succinate  (cytosol)
   Genes: (349741.23.peg.1159 [g202] and 349741.23.peg.1160 [g203]) or 349741.23.peg.1160 [g203]

12. succinate dehydrogenase (SUCD1), EC 1.3.5.2
   FAD + Succinate <-> FADH2 + Fumarate  (cytosol)
   Genes: 349741.23.peg.1159 [g202] and 349741.23.peg.1160 [g203]

13. fumarase (FUM), EC 4.2.1.2
   Fumarate + H2O <-> (S)-malate(2-)  (cytosol)
   Genes: 349741.6.peg.2455 [g208]

14. succinyl-CoA synthetase (ADP-forming) (SUCOAS), EC 6.2.1.5
   ATP + CoA + Succinate <-> ADP + phosphate + Succinyl-CoA  (cytosol)
   Genes: 349741.23.peg.2027 [g442] and 349741.23.peg.2028 [g443]

15. succinyl-CoA:enzyme N6-(dihydrolipoyl)lysine S-succinyltransferase, irreversible (r0556ci)
   dihydrolipoamide + Succinyl-CoA -> S-Succinyldihydrolipoamide + CoA  (cytosol)
   Genes: 349741.23.peg.2002 [g75]